A KEGG organism pathway
Organism: Methanosarcina barkeri Fusaro (Prokaryotes > Archaea > Methanobacteriota > Methanosarcina)
Genes are placed on KEGG's reference pathway by orthology. The organism may not use every step.

Reactions:
  L-Methionine => S-Adenosyl-L-methionine. Orthophosphate + Diphosphate + S-Adenosyl-L-methionine <=> ATP + L-Methionine + H2O (R00177, EC 2.5.1.6). Catalysed by S-adenosylmethionine synthetase: Mbar_A1313, Mbar_A1862.
  3-Dehydroshikimate => 3,5-Dehydroshikimate. 3-Dehydroshikimate + NADP+ <=> 3,5-Dehydroshikimate + NADPH + H+ (R12885, EC 1.1.1.25). Catalysed by shikimate dehydrogenase: Mbar_A0923.

Name of this pathway: Biosynthesis of various plant secondary metabolites - Methanosarcina barkeri Fusaro
KEGG pathway mba00999
Class: Metabolism > Biosynthesis of other secondary metabolites
